# Metabolic pathways - Variovorax sp. EBFNA2 (part 1 of 6)
KEGG pathway vae01100
Organism: Variovorax sp. EBFNA2 (Prokaryotes > Bacteria > Betaproteobacteria > Variovorax)
Genes are placed on KEGG's reference pathway by orthology. The organism may not use every step.
Only part of this genome's gene assignments is listed here.
Class: Pathway map

[Fatty acid biosynthesis, elongation (module M00083, complete in this genome)]
1. Acetyl-[acyl-carrier protein] + Malonyl-[acyl-carrier protein] <=> Acetoacetyl-[acp]. Acetyl-[acyl-carrier protein] + Malonyl-[acyl-carrier protein] <=> Acetoacetyl-[acp] + CO2 + Acyl-carrier protein (R04355, EC 2.3.1.179, 2.3.1.41). Catalysed by 3-oxoacyl-[acyl-carrier-protein] synthase I: RZE79_01590, fabB (RZE79_08335), RZE79_11535; 3-oxoacyl-[acyl-carrier-protein] synthase II: RZE79_00170, RZE79_11010, fabF (RZE79_23850).
2. Acetoacetyl-[acp] <=> (3R)-3-Hydroxybutanoyl-[acyl-carrier protein]. (3R)-3-Hydroxybutanoyl-[acyl-carrier protein] + NADP+ <=> Acetoacetyl-[acp] + NADPH + H+ (R04533, EC 1.1.1.100). Catalysed by 3-oxoacyl-[acyl-carrier protein] reductase: RZE79_06295, RZE79_10305, RZE79_11660, fabG (RZE79_15540), RZE79_23175, RZE79_23225, fabG (RZE79_23860), RZE79_28915.
3. (3R)-3-Hydroxybutanoyl-[acyl-carrier protein] <=> But-2-enoyl-[acyl-carrier protein]. (3R)-3-Hydroxybutanoyl-[acyl-carrier protein] <=> But-2-enoyl-[acyl-carrier protein] + H2O (R04428, EC 4.2.1.59). Catalysed by 3-hydroxyacyl-[acyl-carrier protein] dehydratase / trans-2-decenoyl-[acyl-carrier protein] isomerase: fabA (RZE79_08340); 3-hydroxyacyl-[acyl-carrier-protein] dehydratase: fabZ (RZE79_14325).
4. But-2-enoyl-[acyl-carrier protein] <=> Butyryl-[acp]. Butyryl-[acp] + NAD+ <=> But-2-enoyl-[acyl-carrier protein] + NADH + H+ (R04429, EC 1.3.1.9). Catalysed by enoyl-[acyl-carrier protein] reductase I: fabI (RZE79_15845); enoyl-[acyl-carrier protein] reductase / trans-2-enoyl-CoA reductase (NAD+): fabV (RZE79_07115). Alternatively: Butyryl-[acp] + NADP+ <=> But-2-enoyl-[acyl-carrier protein] + NADPH + H+ (R04430, EC 1.3.1.10). Catalysed by enoyl-[acyl-carrier protein] reductase I: fabI.
5. Butyryl-[acp] + Malonyl-[acyl-carrier protein] <=> 3-Oxohexanoyl-[acp]. Butyryl-[acp] + Malonyl-[acyl-carrier protein] <=> 3-Oxohexanoyl-[acp] + CO2 + Acyl-carrier protein (R04952, EC 2.3.1.179, 2.3.1.41). Catalysed by 3-oxoacyl-[acyl-carrier-protein] synthase I: RZE79_01590, fabB, RZE79_11535; 3-oxoacyl-[acyl-carrier-protein] synthase II: RZE79_00170, RZE79_11010, fabF.
6. 3-Oxohexanoyl-[acp] <=> (3R)-3-Hydroxyhexanoyl-[acyl-carrier protein]. (3R)-3-Hydroxyhexanoyl-[acyl-carrier protein] + NADP+ <=> 3-Oxohexanoyl-[acp] + NADPH + H+ (R04953, EC 1.1.1.100). Catalysed by 3-oxoacyl-[acyl-carrier protein] reductase: RZE79_06295, RZE79_10305, RZE79_11660, fabG, RZE79_23175, RZE79_23225, RZE79_28915.
7. (3R)-3-Hydroxyhexanoyl-[acyl-carrier protein] <=> trans-Hex-2-enoyl-[acp]. (3R)-3-Hydroxyhexanoyl-[acyl-carrier protein] <=> trans-Hex-2-enoyl-[acp] + H2O (R04954, EC 4.2.1.59). Catalysed by 3-hydroxyacyl-[acyl-carrier protein] dehydratase / trans-2-decenoyl-[acyl-carrier protein] isomerase: fabA; 3-hydroxyacyl-[acyl-carrier-protein] dehydratase: fabZ.
8. trans-Hex-2-enoyl-[acp] <=> Hexanoyl-[acp]. Hexanoyl-[acp] + NAD+ <=> trans-Hex-2-enoyl-[acp] + NADH + H+ (R04955, EC 1.3.1.9). Catalysed by enoyl-[acyl-carrier protein] reductase I: fabI; enoyl-[acyl-carrier protein] reductase / trans-2-enoyl-CoA reductase (NAD+): fabV. Alternatively: Hexanoyl-[acp] + NADP+ <=> trans-Hex-2-enoyl-[acp] + NADPH + H+ (R04956, EC 1.3.1.10). Catalysed by enoyl-[acyl-carrier protein] reductase I: fabI.
9. Hexanoyl-[acp] + Malonyl-[acyl-carrier protein] <=> 3-Oxooctanoyl-[acp]. Hexanoyl-[acp] + Malonyl-[acyl-carrier protein] <=> 3-Oxooctanoyl-[acp] + CO2 + Acyl-carrier protein (R04957, EC 2.3.1.179, 2.3.1.41). Catalysed by 3-oxoacyl-[acyl-carrier-protein] synthase I: RZE79_01590, fabB, RZE79_11535; 3-oxoacyl-[acyl-carrier-protein] synthase II: RZE79_00170, RZE79_11010, fabF.
10. 3-Oxooctanoyl-[acp] <=> (3R)-3-Hydroxyoctanoyl-[acyl-carrier protein]. (3R)-3-Hydroxyoctanoyl-[acyl-carrier protein] + NADP+ <=> 3-Oxooctanoyl-[acp] + NADPH + H+ (R04536, EC 1.1.1.100). Catalysed by 3-oxoacyl-[acyl-carrier protein] reductase: RZE79_06295, RZE79_10305, RZE79_11660, fabG, RZE79_23175, RZE79_23225, RZE79_28915.
11. (3R)-3-Hydroxyoctanoyl-[acyl-carrier protein] <=> trans-Oct-2-enoyl-[acp]. (3R)-3-Hydroxyoctanoyl-[acyl-carrier protein] <=> trans-Oct-2-enoyl-[acp] + H2O (R04537, EC 4.2.1.59). Catalysed by 3-hydroxyacyl-[acyl-carrier protein] dehydratase / trans-2-decenoyl-[acyl-carrier protein] isomerase: fabA; 3-hydroxyacyl-[acyl-carrier-protein] dehydratase: fabZ.
12. trans-Oct-2-enoyl-[acp] <=> Octanoyl-[acp]. Octanoyl-[acp] + NAD+ <=> trans-Oct-2-enoyl-[acp] + NADH + H+ (R04958, EC 1.3.1.9). Catalysed by enoyl-[acyl-carrier protein] reductase I: fabI; enoyl-[acyl-carrier protein] reductase / trans-2-enoyl-CoA reductase (NAD+): fabV. Alternatively: Octanoyl-[acp] + NADP+ <=> trans-Oct-2-enoyl-[acp] + NADPH + H+ (R04959, EC 1.3.1.10). Catalysed by enoyl-[acyl-carrier protein] reductase I: fabI.
13. Octanoyl-[acp] + Malonyl-[acyl-carrier protein] <=> 3-Oxodecanoyl-[acp]. Octanoyl-[acp] + Malonyl-[acyl-carrier protein] <=> 3-Oxodecanoyl-[acp] + CO2 + Acyl-carrier protein (R04960, EC 2.3.1.179, 2.3.1.41). Catalysed by 3-oxoacyl-[acyl-carrier-protein] synthase I: RZE79_01590, fabB, RZE79_11535; 3-oxoacyl-[acyl-carrier-protein] synthase II: RZE79_00170, RZE79_11010, fabF.
14. 3-Oxodecanoyl-[acp] <=> (3R)-3-Hydroxydecanoyl-[acyl-carrier protein]. (3R)-3-Hydroxydecanoyl-[acyl-carrier protein] + NADP+ <=> 3-Oxodecanoyl-[acp] + NADPH (R04534, EC 1.1.1.100). Catalysed by 3-oxoacyl-[acyl-carrier protein] reductase: RZE79_06295, RZE79_10305, RZE79_11660, fabG, RZE79_23175, RZE79_23225, RZE79_28915.
15. (3R)-3-Hydroxydecanoyl-[acyl-carrier protein] <=> trans-Dec-2-enoyl-[acp]. (3R)-3-Hydroxydecanoyl-[acyl-carrier protein] <=> trans-Dec-2-enoyl-[acp] + H2O (R04535, EC 4.2.1.59). Catalysed by 3-hydroxyacyl-[acyl-carrier protein] dehydratase / trans-2-decenoyl-[acyl-carrier protein] isomerase: fabA; 3-hydroxyacyl-[acyl-carrier-protein] dehydratase: fabZ.
16. trans-Dec-2-enoyl-[acp] <=> Decanoyl-[acp]. Decanoyl-[acp] + NAD+ <=> trans-Dec-2-enoyl-[acp] + NADH + H+ (R04961, EC 1.3.1.9). Catalysed by enoyl-[acyl-carrier protein] reductase I: fabI; enoyl-[acyl-carrier protein] reductase / trans-2-enoyl-CoA reductase (NAD+): fabV. Alternatively: Decanoyl-[acp] + NADP+ <=> trans-Dec-2-enoyl-[acp] + NADPH + H+ (R04962, EC 1.3.1.10). Catalysed by enoyl-[acyl-carrier protein] reductase I: fabI.
17. Decanoyl-[acp] + Malonyl-[acyl-carrier protein] <=> 3-Oxododecanoyl-[acp]. Decanoyl-[acp] + Malonyl-[acyl-carrier protein] <=> 3-Oxododecanoyl-[acp] + CO2 + Acyl-carrier protein (R04963, EC 2.3.1.179, 2.3.1.41). Catalysed by 3-oxoacyl-[acyl-carrier-protein] synthase I: RZE79_01590, fabB, RZE79_11535; 3-oxoacyl-[acyl-carrier-protein] synthase II: RZE79_00170, RZE79_11010, fabF.
18. 3-Oxododecanoyl-[acp] <=> (3R)-3-Hydroxydodecanoyl-[acyl-carrier protein]. (3R)-3-Hydroxydodecanoyl-[acyl-carrier protein] + NADP+ <=> 3-Oxododecanoyl-[acp] + NADPH + H+ (R04964, EC 1.1.1.100). Catalysed by 3-oxoacyl-[acyl-carrier protein] reductase: RZE79_06295, RZE79_10305, RZE79_11660, fabG, RZE79_23175, RZE79_23225, RZE79_28915.
19. (3R)-3-Hydroxydodecanoyl-[acyl-carrier protein] <=> trans-Dodec-2-enoyl-[acp]. (3R)-3-Hydroxydodecanoyl-[acyl-carrier protein] <=> trans-Dodec-2-enoyl-[acp] + H2O (R04965, EC 4.2.1.59). Catalysed by 3-hydroxyacyl-[acyl-carrier protein] dehydratase / trans-2-decenoyl-[acyl-carrier protein] isomerase: fabA; 3-hydroxyacyl-[acyl-carrier-protein] dehydratase: fabZ.
20. trans-Dodec-2-enoyl-[acp] <=> Dodecanoyl-[acyl-carrier protein]. Dodecanoyl-[acyl-carrier protein] + NAD+ <=> trans-Dodec-2-enoyl-[acp] + NADH + H+ (R04724, EC 1.3.1.9). Catalysed by enoyl-[acyl-carrier protein] reductase I: fabI; enoyl-[acyl-carrier protein] reductase / trans-2-enoyl-CoA reductase (NAD+): fabV. Alternatively: Dodecanoyl-[acyl-carrier protein] + NADP+ <=> trans-Dodec-2-enoyl-[acp] + NADPH + H+ (R04725, EC 1.3.1.10). Catalysed by enoyl-[acyl-carrier protein] reductase I: fabI.
21. Dodecanoyl-[acyl-carrier protein] + Malonyl-[acyl-carrier protein] <=> 3-Oxotetradecanoyl-[acp]. Dodecanoyl-[acyl-carrier protein] + Malonyl-[acyl-carrier protein] <=> 3-Oxotetradecanoyl-[acp] + CO2 + Acyl-carrier protein (R04726, EC 2.3.1.179, 2.3.1.41). Catalysed by 3-oxoacyl-[acyl-carrier-protein] synthase I: RZE79_01590, fabB, RZE79_11535; 3-oxoacyl-[acyl-carrier-protein] synthase II: RZE79_00170, RZE79_11010, fabF.
22. 3-Oxotetradecanoyl-[acp] <=> (3R)-3-Hydroxytetradecanoyl-[acyl-carrier protein]. (3R)-3-Hydroxytetradecanoyl-[acyl-carrier protein] + NADP+ <=> 3-Oxotetradecanoyl-[acp] + NADPH + H+ (R04566, EC 1.1.1.100). Catalysed by 3-oxoacyl-[acyl-carrier protein] reductase: RZE79_06295, RZE79_10305, RZE79_11660, fabG, RZE79_23175, RZE79_23225, RZE79_28915.
23. (3R)-3-Hydroxytetradecanoyl-[acyl-carrier protein] <=> trans-Tetradec-2-enoyl-[acp]. (3R)-3-Hydroxytetradecanoyl-[acyl-carrier protein] <=> trans-Tetradec-2-enoyl-[acp] + H2O (R04568, EC 4.2.1.59). Catalysed by 3-hydroxyacyl-[acyl-carrier protein] dehydratase / trans-2-decenoyl-[acyl-carrier protein] isomerase: fabA; 3-hydroxyacyl-[acyl-carrier-protein] dehydratase: fabZ.
24. trans-Tetradec-2-enoyl-[acp] <=> Tetradecanoyl-[acp]. Tetradecanoyl-[acp] + NAD+ <=> trans-Tetradec-2-enoyl-[acp] + NADH + H+ (R04966, EC 1.3.1.9). Catalysed by enoyl-[acyl-carrier protein] reductase I: fabI; enoyl-[acyl-carrier protein] reductase / trans-2-enoyl-CoA reductase (NAD+): fabV. Alternatively: Tetradecanoyl-[acp] + NADP+ <=> trans-Tetradec-2-enoyl-[acp] + NADPH + H+ (R04967, EC 1.3.1.10). Catalysed by enoyl-[acyl-carrier protein] reductase I: fabI.
25. Tetradecanoyl-[acp] + Malonyl-[acyl-carrier protein] <=> 3-Oxohexadecanoyl-[acp]. Tetradecanoyl-[acp] + Malonyl-[acyl-carrier protein] <=> 3-Oxohexadecanoyl-[acp] + CO2 + Acyl-carrier protein (R04968, EC 2.3.1.179, 2.3.1.41). Catalysed by 3-oxoacyl-[acyl-carrier-protein] synthase I: RZE79_01590, fabB, RZE79_11535; 3-oxoacyl-[acyl-carrier-protein] synthase II: RZE79_00170, RZE79_11010, fabF.
26. 3-Oxohexadecanoyl-[acp] <=> (3R)-3-Hydroxypalmitoyl-[acyl-carrier protein]. (3R)-3-Hydroxypalmitoyl-[acyl-carrier protein] + NADP+ <=> 3-Oxohexadecanoyl-[acp] + NADPH + H+ (R04543, EC 1.1.1.100). Catalysed by 3-oxoacyl-[acyl-carrier protein] reductase: RZE79_06295, RZE79_10305, RZE79_11660, fabG, RZE79_23175, RZE79_23225, RZE79_28915.
27. (3R)-3-Hydroxypalmitoyl-[acyl-carrier protein] <=> trans-Hexadec-2-enoyl-[acp]. (3R)-3-Hydroxypalmitoyl-[acyl-carrier protein] <=> trans-Hexadec-2-enoyl-[acp] + H2O (R04544, EC 4.2.1.59). Catalysed by 3-hydroxyacyl-[acyl-carrier protein] dehydratase / trans-2-decenoyl-[acyl-carrier protein] isomerase: fabA; 3-hydroxyacyl-[acyl-carrier-protein] dehydratase: fabZ.
28. trans-Hexadec-2-enoyl-[acp] <=> Hexadecanoyl-[acp]. Hexadecanoyl-[acp] + NAD+ <=> trans-Hexadec-2-enoyl-[acp] + NADH + H+ (R04969, EC 1.3.1.9). Catalysed by enoyl-[acyl-carrier protein] reductase I: fabI; enoyl-[acyl-carrier protein] reductase / trans-2-enoyl-CoA reductase (NAD+): fabV. Alternatively: Hexadecanoyl-[acp] + NADP+ <=> trans-Hexadec-2-enoyl-[acp] + NADPH + H+ (R04970, EC 1.3.1.10). Catalysed by enoyl-[acyl-carrier protein] reductase I: fabI.

[beta-Oxidation (module M00087, complete in this genome)]
1. Palmitoyl-CoA <=> trans-Hexadec-2-enoyl-CoA. Palmitoyl-CoA + FAD <=> trans-Hexadec-2-enoyl-CoA + FADH2 (R01279, EC 1.3.8.7). Catalysed by acyl-CoA dehydrogenase: RZE79_12400, RZE79_19570, RZE79_22860, RZE79_24370, RZE79_24660, RZE79_28955.
2. trans-Hexadec-2-enoyl-CoA <=> (S)-3-Hydroxyhexadecanoyl-CoA. (S)-3-Hydroxyhexadecanoyl-CoA <=> trans-Hexadec-2-enoyl-CoA + H2O (R04738, EC 4.2.1.17). Catalysed by enoyl-CoA hydratase: RZE79_26460; 3-hydroxyacyl-CoA dehydrogenase / enoyl-CoA hydratase / 3-hydroxybutyryl-CoA epimerase / enoyl-CoA isomerase: fadB (RZE79_26720).
3. (S)-3-Hydroxyhexadecanoyl-CoA <=> 3-Oxopalmitoyl-CoA. (S)-3-Hydroxyhexadecanoyl-CoA + NAD+ <=> 3-Oxopalmitoyl-CoA + NADH + H+ (R04737, EC 1.1.1.35). Catalysed by 3-hydroxyacyl-CoA dehydrogenase / enoyl-CoA hydratase / 3-hydroxybutyryl-CoA epimerase / enoyl-CoA isomerase: fadB.
4. 3-Oxopalmitoyl-CoA <=> Tetradecanoyl-CoA + Acetyl-CoA. Tetradecanoyl-CoA + Acetyl-CoA <=> CoA + 3-Oxopalmitoyl-CoA (R03991, EC 2.3.1.16). Catalysed by acetyl-CoA acyltransferase: RZE79_03630.
5. Tetradecanoyl-CoA <=> trans-Tetradec-2-enoyl-CoA. Tetradecanoyl-CoA + FAD <=> trans-Tetradec-2-enoyl-CoA + FADH2 (R03990, EC 1.3.8.7). Catalysed by acyl-CoA dehydrogenase: RZE79_12400, RZE79_19570, RZE79_22860, RZE79_24370, RZE79_24660, RZE79_28955.
6. trans-Tetradec-2-enoyl-CoA <=> (S)-3-Hydroxytetradecanoyl-CoA. (S)-3-Hydroxytetradecanoyl-CoA <=> trans-Tetradec-2-enoyl-CoA + H2O (R04740, EC 4.2.1.17). Catalysed by enoyl-CoA hydratase: RZE79_26460; 3-hydroxyacyl-CoA dehydrogenase / enoyl-CoA hydratase / 3-hydroxybutyryl-CoA epimerase / enoyl-CoA isomerase: fadB.
7. (S)-3-Hydroxytetradecanoyl-CoA <=> 3-Oxotetradecanoyl-CoA. (S)-3-Hydroxytetradecanoyl-CoA + NAD+ <=> 3-Oxotetradecanoyl-CoA + NADH (R04739, EC 1.1.1.35). Catalysed by 3-hydroxyacyl-CoA dehydrogenase / enoyl-CoA hydratase / 3-hydroxybutyryl-CoA epimerase / enoyl-CoA isomerase: fadB.
8. 3-Oxotetradecanoyl-CoA <=> Lauroyl-CoA + Acetyl-CoA. Lauroyl-CoA + Acetyl-CoA <=> CoA + 3-Oxotetradecanoyl-CoA (R03858, EC 2.3.1.16). Catalysed by acetyl-CoA acyltransferase: RZE79_03630.
9. Lauroyl-CoA <=> 2-trans-Dodecenoyl-CoA. Lauroyl-CoA + FAD <=> 2-trans-Dodecenoyl-CoA + FADH2 (R03857, EC 1.3.8.7). Catalysed by acyl-CoA dehydrogenase: RZE79_12400, RZE79_19570, RZE79_22860, RZE79_24370, RZE79_24660, RZE79_28955.
10. 2-trans-Dodecenoyl-CoA <=> (S)-3-Hydroxydodecanoyl-CoA. (S)-3-Hydroxydodecanoyl-CoA <=> 2-trans-Dodecenoyl-CoA + H2O (R04170, EC 4.2.1.17). Catalysed by enoyl-CoA hydratase: RZE79_26460; 3-hydroxyacyl-CoA dehydrogenase / enoyl-CoA hydratase / 3-hydroxybutyryl-CoA epimerase / enoyl-CoA isomerase: fadB.
11. (S)-3-Hydroxydodecanoyl-CoA <=> 3-Oxododecanoyl-CoA. (S)-3-Hydroxydodecanoyl-CoA + NAD+ <=> 3-Oxododecanoyl-CoA + NADH + H+ (R04741, EC 1.1.1.35). Catalysed by 3-hydroxyacyl-CoA dehydrogenase / enoyl-CoA hydratase / 3-hydroxybutyryl-CoA epimerase / enoyl-CoA isomerase: fadB.
12. 3-Oxododecanoyl-CoA <=> Decanoyl-CoA + Acetyl-CoA. Decanoyl-CoA + Acetyl-CoA <=> CoA + 3-Oxododecanoyl-CoA (R04742, EC 2.3.1.16). Catalysed by acetyl-CoA acyltransferase: RZE79_03630.
13. Decanoyl-CoA <=> trans-Dec-2-enoyl-CoA. Decanoyl-CoA + FAD <=> trans-Dec-2-enoyl-CoA + FADH2 (R04754, EC 1.3.8.7). Catalysed by acyl-CoA dehydrogenase: RZE79_12400, RZE79_19570, RZE79_22860, RZE79_24370, RZE79_24660, RZE79_28955.
14. trans-Dec-2-enoyl-CoA <=> (S)-Hydroxydecanoyl-CoA. (S)-Hydroxydecanoyl-CoA <=> trans-Dec-2-enoyl-CoA + H2O (R04744, EC 4.2.1.17). Catalysed by enoyl-CoA hydratase: RZE79_26460; 3-hydroxyacyl-CoA dehydrogenase / enoyl-CoA hydratase / 3-hydroxybutyryl-CoA epimerase / enoyl-CoA isomerase: fadB.
15. (S)-Hydroxydecanoyl-CoA <=> 3-Oxodecanoyl-CoA. Reaction R04743.
16. 3-Oxodecanoyl-CoA <=> Octanoyl-CoA + Acetyl-CoA. Octanoyl-CoA + Acetyl-CoA <=> CoA + 3-Oxodecanoyl-CoA (R03778, EC 2.3.1.16). Catalysed by acetyl-CoA acyltransferase: RZE79_03630.
17. Octanoyl-CoA <=> trans-Oct-2-enoyl-CoA. Octanoyl-CoA + FAD <=> trans-Oct-2-enoyl-CoA + FADH2 (R03777, EC 1.3.8.7). Catalysed by acyl-CoA dehydrogenase: RZE79_12400, RZE79_19570, RZE79_22860, RZE79_24370, RZE79_24660, RZE79_28955.
18. trans-Oct-2-enoyl-CoA <=> (S)-3-Hydroxyoctanoyl-CoA. (S)-3-Hydroxyoctanoyl-CoA <=> trans-Oct-2-enoyl-CoA + H2O (R04746, EC 4.2.1.17). Catalysed by enoyl-CoA hydratase: RZE79_26460; 3-hydroxyacyl-CoA dehydrogenase / enoyl-CoA hydratase / 3-hydroxybutyryl-CoA epimerase / enoyl-CoA isomerase: fadB.
19. (S)-3-Hydroxyoctanoyl-CoA <=> 3-Oxooctanoyl-CoA. (S)-3-Hydroxyoctanoyl-CoA + NAD+ <=> 3-Oxooctanoyl-CoA + NADH + H+ (R04745, EC 1.1.1.35). Catalysed by 3-hydroxyacyl-CoA dehydrogenase / enoyl-CoA hydratase / 3-hydroxybutyryl-CoA epimerase / enoyl-CoA isomerase: fadB.
20. 3-Oxooctanoyl-CoA <=> Hexanoyl-CoA + Acetyl-CoA. Hexanoyl-CoA + Acetyl-CoA <=> CoA + 3-Oxooctanoyl-CoA (R04747, EC 2.3.1.16). Catalysed by acetyl-CoA acyltransferase: RZE79_03630.
21. Hexanoyl-CoA <=> trans-Hex-2-enoyl-CoA. Hexanoyl-CoA + FAD <=> trans-Hex-2-enoyl-CoA + FADH2 (R04751, EC 1.3.8.7). Catalysed by acyl-CoA dehydrogenase: RZE79_12400, RZE79_19570, RZE79_22860, RZE79_24370, RZE79_24660, RZE79_28955.
22. trans-Hex-2-enoyl-CoA <=> (S)-Hydroxyhexanoyl-CoA. (S)-Hydroxyhexanoyl-CoA <=> trans-Hex-2-enoyl-CoA + H2O (R04749, EC 4.2.1.17). Catalysed by enoyl-CoA hydratase: RZE79_26460; 3-hydroxyacyl-CoA dehydrogenase / enoyl-CoA hydratase / 3-hydroxybutyryl-CoA epimerase / enoyl-CoA isomerase: fadB.
23. (S)-Hydroxyhexanoyl-CoA <=> 3-Oxohexanoyl-CoA. (S)-Hydroxyhexanoyl-CoA + NAD+ <=> 3-Oxohexanoyl-CoA + NADH + H+ (R04748, EC 1.1.1.35). Catalysed by 3-hydroxyacyl-CoA dehydrogenase / enoyl-CoA hydratase / 3-hydroxybutyryl-CoA epimerase / enoyl-CoA isomerase: fadB.
24. 3-Oxohexanoyl-CoA <=> Butanoyl-CoA + Acetyl-CoA. Acetyl-CoA + Butanoyl-CoA <=> CoA + 3-Oxohexanoyl-CoA (R01177, EC 2.3.1.16, 2.3.1.9). Catalysed by acetyl-CoA C-acetyltransferase: RZE79_26740, RZE79_26795; acetyl-CoA acyltransferase: RZE79_03630.
25. Butanoyl-CoA <=> Crotonoyl-CoA. Butanoyl-CoA + FAD <=> FADH2 + Crotonoyl-CoA (R01175, EC 1.3.8.7). Catalysed by acyl-CoA dehydrogenase: RZE79_12400, RZE79_19570, RZE79_22860, RZE79_24370, RZE79_24660, RZE79_28955.
26. Crotonoyl-CoA <=> (S)-3-Hydroxybutanoyl-CoA. (S)-3-Hydroxybutanoyl-CoA <=> Crotonoyl-CoA + H2O (R03026, EC 4.2.1.150, 4.2.1.17). Catalysed by enoyl-CoA hydratase: RZE79_26460; short-chain-enoyl-CoA hydratase: RZE79_16105; 3-hydroxyacyl-CoA dehydrogenase / enoyl-CoA hydratase / 3-hydroxybutyryl-CoA epimerase / enoyl-CoA isomerase: fadB.
27. (S)-3-Hydroxybutanoyl-CoA <=> Acetoacetyl-CoA. (S)-3-Hydroxybutanoyl-CoA + NAD+ <=> Acetoacetyl-CoA + NADH + H+ (R01975, EC 1.1.1.35). Catalysed by 3-hydroxyacyl-CoA dehydrogenase / enoyl-CoA hydratase / 3-hydroxybutyryl-CoA epimerase / enoyl-CoA isomerase: fadB.
28. Acetoacetyl-CoA <=> Acetyl-CoA. 2 Acetyl-CoA <=> CoA + Acetoacetyl-CoA (R00238, EC 2.3.1.16, 2.3.1.9). Catalysed by acetyl-CoA C-acetyltransferase: RZE79_26740, RZE79_26795; acetyl-CoA acyltransferase: RZE79_03630.

[Valine/isoleucine biosynthesis, pyruvate => valine / 2-oxobutanoate => isoleucine (module M00019, complete in this genome)]
1. Pyruvate <=> (S)-2-Acetolactate. (S)-2-Acetolactate + CO2 <=> 2 Pyruvate (R00226, EC 2.2.1.6). Catalysed by acetolactate synthase I/II/III large subunit: RZE79_17120; acetolactate synthase I/III small subunit: ilvN (RZE79_17115).
2. (S)-2-Acetolactate <=> 3-Hydroxy-3-methyl-2-oxobutanoic acid (R05071, EC 1.1.1.86). Catalysed by ketol-acid reductoisomerase: ilvC (RZE79_17110).
3. 3-Hydroxy-3-methyl-2-oxobutanoic acid => (R)-2,3-Dihydroxy-3-methylbutanoate. (R)-2,3-Dihydroxy-3-methylbutanoate + NADP+ <=> 3-Hydroxy-3-methyl-2-oxobutanoic acid + NADPH + H+ (R04440, EC 1.1.1.86). Catalysed by ketol-acid reductoisomerase: ilvC.
Alternative to steps 2-3: (S)-2-Acetolactate => (R)-2,3-Dihydroxy-3-methylbutanoate. (R)-2,3-Dihydroxy-3-methylbutanoate + NADP+ <=> (S)-2-Acetolactate + NADPH + H+ (R04439, EC 1.1.1.86). Catalysed by ketol-acid reductoisomerase: ilvC.
4. (R)-2,3-Dihydroxy-3-methylbutanoate <=> 3-Methyl-2-oxobutanoic acid. (R)-2,3-Dihydroxy-3-methylbutanoate <=> 3-Methyl-2-oxobutanoic acid + H2O (R04441, EC 4.2.1.9). Catalysed by dihydroxy-acid dehydratase: ilvD (RZE79_01465), ilvD (RZE79_13900).
5. 3-Methyl-2-oxobutanoic acid <=> L-Valine. Reaction R01214.
6. New starting compound: 2-Oxobutanoate <=> (S)-2-Aceto-2-hydroxybutanoate. Pyruvate + 2-Oxobutanoate <=> (S)-2-Aceto-2-hydroxybutanoate + CO2 (R08648, EC 2.2.1.6). Catalysed by acetolactate synthase I/II/III large subunit: RZE79_17120; acetolactate synthase I/III small subunit: ilvN.
7. (S)-2-Aceto-2-hydroxybutanoate <=> (R)-3-Hydroxy-3-methyl-2-oxopentanoate (R05069, EC 1.1.1.86). Catalysed by ketol-acid reductoisomerase: ilvC.
8. (R)-3-Hydroxy-3-methyl-2-oxopentanoate => (R)-2,3-Dihydroxy-3-methylpentanoate. (R)-2,3-Dihydroxy-3-methylpentanoate + NADP+ <=> (R)-3-Hydroxy-3-methyl-2-oxopentanoate + NADPH + H+ (R05068, EC 1.1.1.86). Catalysed by ketol-acid reductoisomerase: ilvC.
9. (R)-2,3-Dihydroxy-3-methylpentanoate <=> (S)-3-Methyl-2-oxopentanoic acid. (R)-2,3-Dihydroxy-3-methylpentanoate <=> (S)-3-Methyl-2-oxopentanoic acid + H2O (R05070, EC 4.2.1.9). Catalysed by dihydroxy-acid dehydratase: ilvD.
10. (S)-3-Methyl-2-oxopentanoic acid <=> L-Isoleucine. Reaction R02199.

[De novo purine biosynthesis, PRPP + glutamine => IMP (module M00048, complete in this genome)]
1. 5-Phospho-alpha-D-ribose 1-diphosphate + L-Glutamine <=> 5-Phosphoribosylamine. 5-Phosphoribosylamine + Diphosphate + L-Glutamate <=> L-Glutamine + 5-Phospho-alpha-D-ribose 1-diphosphate + H2O (R01072, EC 2.4.2.14). Catalysed by amidophosphoribosyltransferase: purF (RZE79_22965).
2. 5-Phosphoribosylamine <=> 5'-Phosphoribosylglycinamide. ATP + 5-Phosphoribosylamine + Glycine <=> ADP + Orthophosphate + 5'-Phosphoribosylglycinamide (R04144, EC 6.3.4.13). Catalysed by phosphoribosylamine---glycine ligase: purD (RZE79_16185).
3. 5'-Phosphoribosylglycinamide <=> 5'-Phosphoribosyl-N-formylglycinamide. 10-Formyltetrahydrofolate + 5'-Phosphoribosylglycinamide <=> Tetrahydrofolate + 5'-Phosphoribosyl-N-formylglycinamide (R04325, EC 2.1.2.2). Catalysed by phosphoribosylglycinamide formyltransferase 1: purN (RZE79_24580).
4. 5'-Phosphoribosyl-N-formylglycinamide <=> 2-(Formamido)-N1-(5'-phosphoribosyl)acetamidine. ATP + 5'-Phosphoribosyl-N-formylglycinamide + L-Glutamine + H2O <=> ADP + Orthophosphate + 2-(Formamido)-N1-(5'-phosphoribosyl)acetamidine + L-Glutamate (R04463, EC 6.3.5.3). Catalysed by phosphoribosylformylglycinamidine synthase: purL (RZE79_15400).
5. 2-(Formamido)-N1-(5'-phosphoribosyl)acetamidine <=> Aminoimidazole ribotide. ATP + 2-(Formamido)-N1-(5'-phosphoribosyl)acetamidine <=> ADP + Orthophosphate + Aminoimidazole ribotide (R04208, EC 6.3.3.1). Catalysed by phosphoribosylformylglycinamidine cyclo-ligase: purM (RZE79_23405).
6. Aminoimidazole ribotide <=> 5-Carboxyamino-1-(5-phospho-D-ribosyl)imidazole. Reaction R07404.
7. 5-Carboxyamino-1-(5-phospho-D-ribosyl)imidazole <=> 1-(5-Phospho-D-ribosyl)-5-amino-4-imidazolecarboxylate (R07405, EC 5.4.99.18). Catalysed by 5-(carboxyamino)imidazole ribonucleotide mutase: purE (RZE79_29435).
8. 1-(5-Phospho-D-ribosyl)-5-amino-4-imidazolecarboxylate <=> 1-(5'-Phosphoribosyl)-5-amino-4-(N-succinocarboxamide)-imidazole. Reaction R04591.
9. 1-(5'-Phosphoribosyl)-5-amino-4-(N-succinocarboxamide)-imidazole <=> 1-(5'-Phosphoribosyl)-5-amino-4-imidazolecarboxamide. 1-(5'-Phosphoribosyl)-5-amino-4-(N-succinocarboxamide)-imidazole <=> Fumarate + 1-(5'-Phosphoribosyl)-5-amino-4-imidazolecarboxamide (R04559, EC 4.3.2.2). Catalysed by adenylosuccinate lyase: purB (RZE79_29795).
10. 1-(5'-Phosphoribosyl)-5-amino-4-imidazolecarboxamide <=> 1-(5'-Phosphoribosyl)-5-formamido-4-imidazolecarboxamide. 10-Formyltetrahydrofolate + 1-(5'-Phosphoribosyl)-5-amino-4-imidazolecarboxamide <=> Tetrahydrofolate + 1-(5'-Phosphoribosyl)-5-formamido-4-imidazolecarboxamide (R04560, EC 2.1.2.3). Catalysed by phosphoribosylaminoimidazolecarboxamide formyltransferase / IMP cyclohydrolase: purH (RZE79_26365).
11. 1-(5'-Phosphoribosyl)-5-formamido-4-imidazolecarboxamide <=> IMP. IMP + H2O <=> 1-(5'-Phosphoribosyl)-5-formamido-4-imidazolecarboxamide (R01127, EC 3.5.4.10). Catalysed by phosphoribosylaminoimidazolecarboxamide formyltransferase / IMP cyclohydrolase: purH.

[C5 isoprenoid biosynthesis, non-mevalonate pathway (module M00096, complete in this genome)]
1. D-Glyceraldehyde 3-phosphate + Pyruvate <=> 1-Deoxy-D-xylulose 5-phosphate. Pyruvate + D-Glyceraldehyde 3-phosphate <=> 1-Deoxy-D-xylulose 5-phosphate + CO2 (R05636, EC 2.2.1.7). Catalysed by 1-deoxy-D-xylulose-5-phosphate synthase: dxs (RZE79_08915), dxs (RZE79_27915).
2. 1-Deoxy-D-xylulose 5-phosphate <=> 2-C-Methyl-D-erythritol 4-phosphate. 2-C-Methyl-D-erythritol 4-phosphate + NADP+ <=> 1-Deoxy-D-xylulose 5-phosphate + NADPH + H+ (R05688, EC 1.1.1.267). Catalysed by 1-deoxy-D-xylulose-5-phosphate reductoisomerase: ispC (RZE79_14300), ispC (RZE79_27970).
3. 2-C-Methyl-D-erythritol 4-phosphate <=> 4-(Cytidine 5'-diphospho)-2-C-methyl-D-erythritol. 2-C-Methyl-D-erythritol 4-phosphate + CTP <=> 4-(Cytidine 5'-diphospho)-2-C-methyl-D-erythritol + Diphosphate (R05633, EC 2.7.7.60). Catalysed by 2-C-methyl-D-erythritol 4-phosphate cytidylyltransferase: ispD (RZE79_14165).
4. 4-(Cytidine 5'-diphospho)-2-C-methyl-D-erythritol <=> 2-Phospho-4-(cytidine 5'-diphospho)-2-C-methyl-D-erythritol. 4-(Cytidine 5'-diphospho)-2-C-methyl-D-erythritol + ATP <=> 2-Phospho-4-(cytidine 5'-diphospho)-2-C-methyl-D-erythritol + ADP (R05634, EC 2.7.1.148). Catalysed by 4-diphosphocytidyl-2-C-methyl-D-erythritol kinase: ispE (RZE79_25320).
5. 2-Phospho-4-(cytidine 5'-diphospho)-2-C-methyl-D-erythritol <=> 2-C-Methyl-D-erythritol 2,4-cyclodiphosphate. 2-Phospho-4-(cytidine 5'-diphospho)-2-C-methyl-D-erythritol <=> 2-C-Methyl-D-erythritol 2,4-cyclodiphosphate + CMP (R05637, EC 4.6.1.12). Catalysed by 2-C-methyl-D-erythritol 2,4-cyclodiphosphate synthase: ispF (RZE79_14170).
6. 2-C-Methyl-D-erythritol 2,4-cyclodiphosphate <=> 1-Hydroxy-2-methyl-2-butenyl 4-diphosphate. 2-C-Methyl-D-erythritol 2,4-cyclodiphosphate + 2 Reduced ferredoxin <=> 1-Hydroxy-2-methyl-2-butenyl 4-diphosphate + H2O + 2 Oxidized ferredoxin (R08689, EC 1.17.7.1). Catalysed by (E)-4-hydroxy-3-methylbut-2-enyl-diphosphate synthase: ispG (RZE79_18575), ispG (RZE79_27965). Alternatively: 1-Hydroxy-2-methyl-2-butenyl 4-diphosphate + H2O + Oxidized flavodoxin <=> 2-C-Methyl-D-erythritol 2,4-cyclodiphosphate + Reduced flavodoxin (R10859, EC 1.17.7.3). Catalysed by (E)-4-hydroxy-3-methylbut-2-enyl-diphosphate synthase: ispG.
7. 1-Hydroxy-2-methyl-2-butenyl 4-diphosphate <=> Isopentenyl diphosphate. 1-Hydroxy-2-methyl-2-butenyl 4-diphosphate + 2 Reduced ferredoxin + 2 H+ <=> Isopentenyl diphosphate + 2 Oxidized ferredoxin + H2O (R05884, EC 1.17.7.4). Catalysed by 4-hydroxy-3-methylbut-2-en-1-yl diphosphate reductase: ispH (RZE79_07150), ispH (RZE79_27960).
8. Isopentenyl diphosphate <=> Dimethylallyl diphosphate (R01123, EC 5.3.3.2). Catalysed by isopentenyl-diphosphate Delta-isomerase: idi (RZE79_21740).

[Histidine biosynthesis, PRPP => histidine (module M00026, complete in this genome)]
1. 5-Phospho-alpha-D-ribose 1-diphosphate <=> 1-(5-Phospho-D-ribosyl)-ATP. 1-(5-Phospho-D-ribosyl)-ATP + Diphosphate <=> ATP + 5-Phospho-alpha-D-ribose 1-diphosphate (R01071, EC 2.4.2.17). Catalysed by ATP phosphoribosyltransferase: hisG (RZE79_05455).
2. 1-(5-Phospho-D-ribosyl)-ATP <=> Phosphoribosyl-AMP. Reaction R04035.
3. Phosphoribosyl-AMP <=> 5-(5-Phospho-D-ribosylaminoformimino)-1-(5-phosphoribosyl)-imidazole-4-carboxamide. Phosphoribosyl-AMP + H2O <=> 5-(5-Phospho-D-ribosylaminoformimino)-1-(5-phosphoribosyl)-imidazole-4-carboxamide (R04037, EC 3.5.4.19). Catalysed by phosphoribosyl-AMP cyclohydrolase: hisI (RZE79_05525).
4. 5-(5-Phospho-D-ribosylaminoformimino)-1-(5-phosphoribosyl)-imidazole-4-carboxamide <=> N-(5'-Phospho-D-1'-ribulosylformimino)-5-amino-1-(5''-phospho-D-ribosyl)-4-imidazolecarboxamide (R04640, EC 5.3.1.16). Catalysed by phosphoribosylformimino-5-aminoimidazole carboxamide ribotide isomerase: hisA (RZE79_05490).
5. N-(5'-Phospho-D-1'-ribulosylformimino)-5-amino-1-(5''-phospho-D-ribosyl)-4-imidazolecarboxamide <=> D-erythro-1-(Imidazol-4-yl)glycerol 3-phosphate. N-(5'-Phospho-D-1'-ribulosylformimino)-5-amino-1-(5''-phospho-D-ribosyl)-4-imidazolecarboxamide + L-Glutamine <=> D-erythro-1-(Imidazol-4-yl)glycerol 3-phosphate + 1-(5'-Phosphoribosyl)-5-amino-4-imidazolecarboxamide + L-Glutamate (R04558, EC 4.3.2.10). Catalysed by imidazole glycerol-phosphate synthase subunit HisF: hisF (RZE79_05520); imidazole glycerol-phosphate synthase subunit HisH: hisH (RZE79_05485).
6. D-erythro-1-(Imidazol-4-yl)glycerol 3-phosphate <=> 3-(Imidazol-4-yl)-2-oxopropyl phosphate. D-erythro-1-(Imidazol-4-yl)glycerol 3-phosphate <=> 3-(Imidazol-4-yl)-2-oxopropyl phosphate + H2O (R03457, EC 4.2.1.19). Catalysed by imidazoleglycerol-phosphate dehydratase: hisB (RZE79_05480).
7. 3-(Imidazol-4-yl)-2-oxopropyl phosphate <=> L-Histidinol phosphate. Reaction R03243.
8. L-Histidinol phosphate <=> L-Histidinol. L-Histidinol phosphate + H2O <=> L-Histidinol + Orthophosphate (R03013, EC 3.1.3.15). Catalysed by histidinol-phosphatase: hisN (RZE79_04535).
